One subsystem of B_thetaiotaomicron_VPI5482 (cumbof/muODE), a genome-scale metabolic model of an organism or community that the file does not name: 9 reactions and 2 genes.

1. (3R)-3-Hydroxyacyl-CoA:NADP+ oxidoreductase, EC 1.1.1.36
   NADP + (R)-3-Hydroxyacyl-CoA <-> H+ + NADPH + 3-Oxoacyl-CoA  (cytosol)
   Genes: NC_004663_1_2122
   KEGG R01779; MetaNetX MNXR107165

2. 3_Hydroxybutyryl_CoA_reductase, EC 1.1.1.36
   NAD + M_3_Hydroxybutyryl_CoA <-> 2 H+ + NADH + Acetoacetyl-CoA  (cytosol)
   Genes: NC_004663_1_2122 or NC_004663_1_3873

3. (R)-3-Hydroxybutanoyl-CoA:NADP+ oxidoreductase, EC 1.1.1.36
   H+ + NADPH + Acetoacetyl-CoA -> NADP + (R)-3-Hydroxybutanoyl-CoA  (cytosol)
   Genes: NC_004663_1_2122 or NC_004663_1_3873
   KEGG R01977; MetaNetX MNXR107256

4. (S)-3-Hydroxybutanoyl-CoA:NADP+ oxidoreductase, EC 1.1.1.36
   2 H+ + NADPH + Acetoacetyl-CoA -> NADP + 3-Hydroxybutanoyl-CoA  (cytosol)
   Genes: NC_004663_1_2122 or NC_004663_1_3873
   KEGG R05576; MetaNetX MNXR109694

5. (3R)-3-Hydroxyacyl-CoA:NADP+ oxidoreductase, EC 1.1.1.36
   H+ + NADPH + 3-Oxodecanoyl-CoA <-> NADP + (R)-Hydroxydecanoyl-CoA  (cytosol)
   Genes: NC_004663_1_2122 or NC_004663_1_3873

6. (R)-Hydroxyacyl-CoA:NADP oxidoreductase, EC 1.1.1.36
   H+ + NADPH + 3-Oxododecanoyl-CoA <-> NADP + (R)-3-Hydroxydodecanoyl-CoA  (cytosol)
   Genes: NC_004663_1_2122 or NC_004663_1_3873

7. (3R)-3-Hydroxyacyl-CoA:NADP+ oxidoreductase, EC 1.1.1.36
   H+ + NADPH + 3-Oxotetradecanoyl-CoA <-> NADP + (R)-3-hydroxytetradecanoyl-coa  (cytosol)
   Genes: NC_004663_1_2122 or NC_004663_1_3873

8. (3R)-3-Hydroxyacyl-CoA:NADP+ oxidoreductase, EC 1.1.1.36
   H+ + NADPH + 3-Oxohexanoyl-CoA <-> NADP + (R)-Hydroxyhexanoyl-CoA  (cytosol)
   Genes: NC_004663_1_2122 or NC_004663_1_3873

9. (3R)-3-Hydroxyacyl-CoA:NADP+ oxidoreductase, EC 1.1.1.36
   H+ + NADPH + 3-Oxooctanoyl-CoA <-> NADP + (R)-Hydroxyoctanoyl-CoA  (cytosol)
   Genes: NC_004663_1_2122 or NC_004663_1_3873

Genes: NC_004663_1_2122, NC_004663_1_3873

Subsystem: polyhydroxybutanoate biosynthesis